Nucleotide salvage pathway in Actinomyces viscosus C505
Subsystem of AGORA 1.03 Actinomyces viscosus C505, a genome-scale metabolic model of Actinomyces viscosus C505. It holds 4 reactions and 4 genes.

- Adenine + 5-Phospho-alpha-D-ribose 1-diphosphate → AMP + Diphosphate in the cytosol. Adenine Phosphoribosyltransferase (EC 2.4.2.7, 2.4.2.8), encoded by g.2332.peg.52.
- Guanine + 5-Phospho-alpha-D-ribose 1-diphosphate → GMP + Diphosphate in the cytosol. Guanine Phosphoribosyltransferase (EC 2.4.2.22, 2.4.2.7, 2.4.2.8), encoded by g.2332.peg.1673.
- Hypoxanthine + 5-Phospho-alpha-D-ribose 1-diphosphate → IMP + Diphosphate in the cytosol. Hypoxanthine Phosphoribosyltransferase (Hypoxanthine) (EC 2.4.2.8), encoded by g.2332.peg.1673.
- 5-Phospho-alpha-D-ribose 1-diphosphate + uracil → Diphosphate + UMP in the cytosol. uracil phosphoribosyltransferase (EC 2.4.2.9), encoded by g.2332.peg.928 and (g.2332.peg.928 or g.2332.peg.416).